blankName (saracardoso/Metabolic_Models): C5-branched dibasic acid metabolism
Organism: Homo sapiens
8 reactions and 3 genes.

1. MAR08664, EC 4.2.1.56
   (3S)-citramalyl-CoA → H2O + itaconyl-CoA  (mitochondria) Closed in the default model.

2. MAR08662, EC 6.2.1.5
   CoA + GTP + itaconate ⇌ GDP + itaconyl-CoA + Pi  (mitochondria)
   Genes: (SUCLG1 and SUCLG2) or (SUCLA2 and SUCLG1)

3. MAR08663, EC 6.2.1.5
   ADP + itaconyl-CoA + Pi ⇌ ATP + CoA + itaconate  (mitochondria)
   Genes: (SUCLG1 and SUCLG2) or (SUCLA2 and SUCLG1)

4. MAR08665, EC 4.2.1.56
   (3S)-citramalyl-CoA → H2O + mesaconyl-CoA  (mitochondria) Closed in the default model.

5. MAR08667, EC 6.2.1.5
   ADP + mesaconyl-CoA + Pi ⇌ ATP + CoA + mesaconate  (mitochondria)
   Genes: (SUCLG1 and SUCLG2) or (SUCLA2 and SUCLG1)

6. MAR08668, EC 6.2.1.5
   CoA + GTP + mesaconate ⇌ GDP + mesaconyl-CoA + Pi  (mitochondria)
   Genes: (SUCLG1 and SUCLG2) or (SUCLA2 and SUCLG1)

7. MAR08669
   H2O + mesaconyl-CoA → acetyl-CoA + pyruvate  (mitochondria) Closed in the default model.

8. MAR08666, EC 4.1.3.25
   (3S)-citramalyl-CoA → acetyl-CoA + pyruvate  (mitochondria) Closed in the default model.

Genes: SUCLG1, SUCLG2, SUCLA2